Carotenoid biosynthesis in Lactiplantibacillus plantarum WCFS1
Subsystem of Lactobacillus plantarum WCFS1 (ModelSEED/ProjectNotebooks), a genome-scale metabolic model of Lactiplantibacillus plantarum WCFS1. It holds 4 reactions and 2 genes.
The model file names no subsystems; reactions are grouped by the subsystem or pathway that their identifiers have in BiGG, VMH, KEGG or MetaCyc, so a group may be only a fragment of its pathway.

reaction | equation | compartment | EC | gene rule | PMID
rxn01489: Geranylgeranyl-diphosphate:geranylgeranyl-diphosphate | 2 Geranylgeranyl diphosphate → PPi + Prephytoene diphosphate | cytosol | 2.5.1.32, 2.5.1.99 | peg_2659 | -
rxn02945: prephytoene diphosphate:geranylgeranyl-diphosphate | Prephytoene diphosphate → 15-cis-Phytoene + PPi | cytosol | 2.5.1.32 | peg_2659 | -
rxn05031: prephytoene diphosphate:geranylgeranyl-diphosphate | Prephytoene diphosphate → Phytoene + PPi | cytosol | 2.5.1.32 | peg_2659 | -
rxn07468 | Dehydrosqualene → 6 H+ + 4,4'-Diaponeurosporene | cytosol | 1.3.8.2 | peg_2658 | -

Genes: peg_2659, peg_2658